# Metabolic pathways - Shewanella baltica OS155 (part 4 of 8)
KEGG pathway sbl01100
Organism: Shewanella baltica OS155 (Prokaryotes > Bacteria > other Gammaproteobacteria > Shewanella)
Projected from a reference pathway through KEGG orthologs, so not all of it need apply to this organism.

[Glycogen biosynthesis, glucose-1P => glycogen/starch (module M00854, complete in this genome)]
2) UDP-glucose <=> Amylose. Reaction R00292. No gene is listed for this step.
3) From the substrate of step 1: D-Glucose 1-phosphate <=> ADP-glucose. ATP + D-Glucose 1-phosphate <=> Diphosphate + ADP-glucose (R00948, EC 2.7.7.27). Catalysed by glucose-1-phosphate adenylyltransferase: Sbal_1334.
4) ADP-glucose <=> Amylose. ADP-glucose + Amylose <=> ADP + Amylose (R02421, EC 2.4.1.21). Catalysed by starch synthase: Sbal_1335.
5) Amylose <=> Starch (R02110, EC 2.4.1.18). Catalysed by 1,4-alpha-glucan branching enzyme: Sbal_1331.

[Lipoic acid biosynthesis, plants and bacteria, octanoyl-ACP => dihydrolipoyl-E2/H (module M00881, complete in this genome)]
1) Octanoyl-[acp] <=> [Lipoyl-carrier protein E2]-N6-octanoyl-L-lysine. Octanoyl-[acp] + Lipoyl-carrier protein E2 <=> [Lipoyl-carrier protein E2]-N6-octanoyl-L-lysine + Acyl-carrier protein (R12427, EC 2.3.1.181). Catalysed by lipoyl(octanoyl) transferase: Sbal_3281.
2) [Lipoyl-carrier protein E2]-N6-octanoyl-L-lysine <=> Enzyme N6-(dihydrolipoyl)lysine. [Lipoyl-carrier protein E2]-N6-octanoyl-L-lysine + [Fe-S] cluster scaffold protein carrying a [4Fe-4S]2+ cluster + 2 S-Adenosyl-L-methionine + 2 Reduced [2Fe-2S] ferredoxin + 8 H+ <=> Enzyme N6-(dihydrolipoyl)lysine + [Fe-S] cluster scaffold protein + 2 Hydrogen sulfide + 4 Fe2+ + 2 L-Methionine + 2 5'-Deoxyadenosine + 2 Oxidized [2Fe-2S] ferredoxin (R12423, EC 2.8.1.8). Catalysed by lipoyl synthase: Sbal_3282.
3) From the substrate of step 1: Octanoyl-[acp] <=> [Glycine cleavage system H]-N6-octanoyl-L-lysine. Octanoyl-[acp] + Glycine cleavage system H <=> [Glycine cleavage system H]-N6-octanoyl-L-lysine + Acyl-carrier protein (R12428, EC 2.3.1.181). Catalysed by lipoyl(octanoyl) transferase: Sbal_3281.
4) [Glycine cleavage system H]-N6-octanoyl-L-lysine <=> Dihydrolipoylprotein. [Glycine cleavage system H]-N6-octanoyl-L-lysine + [Fe-S] cluster scaffold protein carrying a [4Fe-4S]2+ cluster + 2 S-Adenosyl-L-methionine + 2 Reduced [2Fe-2S] ferredoxin + 8 H+ <=> Dihydrolipoylprotein + [Fe-S] cluster scaffold protein + 2 Hydrogen sulfide + 4 Fe2+ + 2 L-Methionine + 2 5'-Deoxyadenosine + 2 Oxidized [2Fe-2S] ferredoxin (R12424, EC 2.8.1.8). Catalysed by lipoyl synthase: Sbal_3282.

[UDP-MurNAc biosynthesis, anhMurNAc => UDP-MurNAc (module M00996, complete in this genome)]
1) 1,6-Anhydro-N-acetyl-beta-muramate <=> N-Acetylmuramic acid 6-phosphate. ATP + 1,6-Anhydro-N-acetyl-beta-muramate + H2O <=> ADP + N-Acetylmuramic acid 6-phosphate (R12755, EC 2.7.1.170). Catalysed by anhydro-N-acetylmuramic acid kinase: Sbal_1168.
2) N-Acetylmuramic acid 6-phosphate <=> N-Acetylmuramate. N-Acetylmuramic acid 6-phosphate + H2O <=> N-Acetylmuramate + Orthophosphate (R11785, EC 3.1.3.105). Catalysed by N-acetyl-D-muramate 6-phosphate phosphatase: Sbal_2060.
3) N-Acetylmuramate <=> N-Acetylmuramic acid alpha-1-phosphate. N-Acetylmuramate + ATP <=> N-Acetylmuramic acid alpha-1-phosphate + ADP (R11024, EC 2.7.1.221). Catalysed by N-acetylmuramate 1-kinase: Sbal_0981.
4) N-Acetylmuramic acid alpha-1-phosphate <=> UDP-N-acetylmuramate. N-Acetylmuramic acid alpha-1-phosphate + UTP <=> UDP-N-acetylmuramate + Diphosphate (R11025, EC 2.7.7.99). Catalysed by N-acetyl-alpha-D-muramate 1-phosphate uridylyltransferase: Sbal_0982.

[Serine biosynthesis, glycerate-3P => serine (module M00020, complete in this genome)]
1) 3-Phospho-D-glycerate <=> 3-Phosphonooxypyruvate. 3-Phospho-D-glycerate + NAD+ <=> 3-Phosphonooxypyruvate + NADH + H+ (R01513, EC 1.1.1.95). Catalysed by D-3-phosphoglycerate dehydrogenase / 2-oxoglutarate reductase: Sbal_3502.
2) 3-Phosphonooxypyruvate <=> O-Phospho-L-serine. O-Phospho-L-serine + 2-Oxoglutarate <=> 3-Phosphonooxypyruvate + L-Glutamate (R04173, EC 2.6.1.52). Catalysed by phosphoserine aminotransferase: Sbal_2063.
3) O-Phospho-L-serine <=> L-Serine. O-Phospho-L-serine + H2O <=> L-Serine + Orthophosphate (R00582, EC 3.1.3.3). Catalysed by phosphoserine phosphatase: Sbal_3222.

[Phenylalanine biosynthesis, chorismate => phenylpyruvate => phenylalanine (module M00024, complete in this genome)]
1) Chorismate <=> Prephenate (R01715, EC 5.4.99.5). Catalysed by chorismate mutase / prephenate dehydratase: Sbal_1220; chorismate mutase / prephenate dehydrogenase: Sbal_1215.
2) Prephenate <=> Phenylpyruvate. Prephenate <=> Phenylpyruvate + H2O + CO2 (R01373, EC 4.2.1.51, 4.2.1.91). Catalysed by cyclohexadienyl dehydratase: Sbal_3744; chorismate mutase / prephenate dehydratase: Sbal_1220.
3) Phenylpyruvate <=> L-Phenylalanine. L-Phenylalanine + 2-Oxoglutarate <=> Phenylpyruvate + L-Glutamate (R00694, EC 2.6.1.1, 2.6.1.57, 2.6.1.9). Catalysed by aspartate aminotransferase: Sbal_2067; histidinol-phosphate aminotransferase: Sbal_2427; aromatic-amino-acid transaminase: Sbal_2215, Sbal_4501.

[Proline biosynthesis, glutamate => proline (module M00015, complete in this genome)]
1) L-Glutamate <=> L-Glutamyl 5-phosphate. ATP + L-Glutamate <=> ADP + L-Glutamyl 5-phosphate (R00239, EC 2.7.2.11). Catalysed by glutamate 5-kinase: Sbal_0116, Sbal_3324.
2) L-Glutamyl 5-phosphate <=> L-Glutamate 5-semialdehyde. L-Glutamate 5-semialdehyde + Orthophosphate + NADP+ <=> L-Glutamyl 5-phosphate + NADPH + H+ (R03313, EC 1.2.1.41). Catalysed by glutamate-5-semialdehyde dehydrogenase: Sbal_0115, Sbal_3323.
3) L-Glutamate 5-semialdehyde <=> (S)-1-Pyrroline-5-carboxylate. L-Glutamate 5-semialdehyde <=> (S)-1-Pyrroline-5-carboxylate + H2O (R03314). Non-enzymatic.
4) (S)-1-Pyrroline-5-carboxylate <=> L-Proline. L-Proline + NADP+ <=> (S)-1-Pyrroline-5-carboxylate + NADPH + H+ (R01251, EC 1.5.1.2). Catalysed by pyrroline-5-carboxylate reductase: Sbal_3026.

[UDP-Glc biosynthesis, Glc => UDP-Glc (module M00549, complete in this genome)]
1) alpha-D-Glucose <=> alpha-D-Glucose 6-phosphate. ATP + alpha-D-Glucose <=> ADP + alpha-D-Glucose 6-phosphate (R01786, EC 2.7.1.2). Catalysed by glucokinase: Sbal_1406.
2) alpha-D-Glucose 6-phosphate <=> D-Glucose 1-phosphate. D-Glucose 1-phosphate <=> alpha-D-Glucose 6-phosphate (R00959, EC 5.4.2.2). Catalysed by phosphoglucomutase: Sbal_2225, Sbal_4511.
3) D-Glucose 1-phosphate <=> UDP-glucose. Reaction R00289 (Sbal_1483), as in step 1 of module M00854.

[Betaine biosynthesis, choline => betaine (module M00555, complete in this genome)]
1) Choline <=> Betaine aldehyde. Choline + Acceptor <=> Betaine aldehyde + Reduced acceptor (R01025, EC 1.1.99.1). Catalysed by choline dehydrogenase: Sbal_1325.
2) Betaine aldehyde <=> Betaine. Betaine aldehyde + NAD+ + H2O <=> Betaine + NADH + 2 H+ (R02565, EC 1.2.1.8). Catalysed by betaine-aldehyde dehydrogenase: Sbal_1324. Alternatively: Betaine aldehyde + NADP+ + H2O <=> Betaine + NADPH + 2 H+ (R02566, EC 1.2.1.8). Catalysed by betaine-aldehyde dehydrogenase: Sbal_1324.

[Phosphatidylethanolamine (PE) biosynthesis, PA => PS => PE (module M00093, complete in this genome)]
1) Phosphatidate <=> CDP-diacylglycerol. CTP + Phosphatidate <=> Diphosphate + CDP-diacylglycerol (R01799, EC 2.7.7.41). Catalysed by phosphatidate cytidylyltransferase: Sbal_1455.
2) CDP-diacylglycerol <=> Phosphatidylserine. CDP-diacylglycerol + L-Serine <=> CMP + Phosphatidylserine (R01800, EC 2.7.8.8). Catalysed by CDP-diacylglycerol---serine O-phosphatidyltransferase: Sbal_2081; CDP-diacylglycerol---serine O-phosphatidyltransferase: Sbal_1021.
3) Phosphatidylserine <=> Phosphatidylethanolamine. Phosphatidylserine <=> Phosphatidylethanolamine + CO2 (R02055, EC 4.1.1.65). Catalysed by phosphatidylserine decarboxylase: Sbal_0549.

[Arginine biosynthesis, ornithine => arginine (module M00844, complete in this genome)]
1) Carbamoyl phosphate + L-Ornithine <=> L-Citrulline. Carbamoyl phosphate + L-Ornithine <=> Orthophosphate + L-Citrulline (R01398, EC 2.1.3.3). Catalysed by ornithine carbamoyltransferase: Sbal_4122.
2) L-Citrulline + L-Aspartate <=> N-(L-Arginino)succinate. ATP + L-Citrulline + L-Aspartate <=> AMP + Diphosphate + N-(L-Arginino)succinate (R01954, EC 6.3.4.5). Catalysed by argininosuccinate synthase: Sbal_4121.
3) N-(L-Arginino)succinate <=> L-Arginine + Fumarate. N-(L-Arginino)succinate <=> Fumarate + L-Arginine (R01086, EC 4.3.2.1). Catalysed by argininosuccinate lyase: Sbal_4120.

[UDP-QuiNAc biosynthesis, UDP-GlcNAc => UDP-QuiNAc (module M01009, complete in this genome)]
1) UDP-N-acetyl-alpha-D-glucosamine <=> UDP-2-acetamido-4-dehydro-2,6-dideoxyglucose. UDP-N-acetyl-alpha-D-glucosamine <=> UDP-2-acetamido-4-dehydro-2,6-dideoxyglucose + H2O (R10266, EC 4.2.1.135). Catalysed by UDP-N-acetylglucosamine 4,6-dehydratase: Sbal_2876.
2) UDP-2-acetamido-4-dehydro-2,6-dideoxyglucose <=> UDP-2-acetamido-2,6-dideoxy-alpha-D-glucose. UDP-2-acetamido-4-dehydro-2,6-dideoxyglucose + NADPH + H+ <=> UDP-2-acetamido-2,6-dideoxy-alpha-D-glucose + NADP+ (R12556, EC 1.1.1.426). Catalysed by UDP-N-acetyl-alpha-D-quinovosamine dehydrogenase: Sbal_2878. Alternatively: UDP-2-acetamido-4-dehydro-2,6-dideoxyglucose + NADH + H+ <=> UDP-2-acetamido-2,6-dideoxy-alpha-D-glucose + NAD+ (R12760, EC 1.1.1.426). Catalysed by UDP-N-acetyl-alpha-D-quinovosamine dehydrogenase: Sbal_2878.

[Cysteine biosynthesis, serine => cysteine (module M00021, complete in this genome)]
1) L-Serine <=> O-Acetyl-L-serine. L-Serine + Acetyl-CoA <=> O-Acetyl-L-serine + CoA (R00586, EC 2.3.1.30). Catalysed by serine O-acetyltransferase: Sbal_2399.
2) O-Acetyl-L-serine + Hydrogen sulfide <=> L-Cysteine. O-Acetyl-L-serine + Hydrogen sulfide <=> L-Cysteine + Acetate (R00897, EC 2.5.1.47). Catalysed by cysteine synthase: Sbal_2253, Sbal_2663.

[Glutathione biosynthesis, glutamate => glutathione (module M00118, complete in this genome)]
1) L-Glutamate <=> gamma-L-Glutamyl-L-cysteine. ATP + L-Glutamate + L-Cysteine <=> ADP + Orthophosphate + gamma-L-Glutamyl-L-cysteine (R00894, EC 6.3.2.2). Catalysed by glutamate---cysteine ligase: Sbal_1031.
2) gamma-L-Glutamyl-L-cysteine <=> Glutathione. ATP + gamma-L-Glutamyl-L-cysteine + Glycine <=> ADP + Orthophosphate + Glutathione (R00497, EC 6.3.2.3). Catalysed by glutathione synthase: Sbal_3527.

[Phosphate acetyltransferase-acetate kinase pathway, acetyl-CoA => acetate (module M00579, complete in this genome)]
1) Acetyl-CoA <=> Acetyl phosphate. Acetyl-CoA + Orthophosphate <=> CoA + Acetyl phosphate (R00230, EC 2.3.1.8). Catalysed by phosphate acetyltransferase: Sbal_2675.
2) Acetyl phosphate <=> Acetate. ATP + Acetate <=> ADP + Acetyl phosphate (R00315, EC 2.7.2.1). Catalysed by acetate kinase: Sbal_2674.

[Proline degradation, proline => glutamate (module M00970, complete in this genome)]
1) L-Proline <=> (S)-1-Pyrroline-5-carboxylate. L-Proline + Quinone <=> (S)-1-Pyrroline-5-carboxylate + Hydroquinone (R01253, EC 1.5.5.2). Catalysed by RHH-type transcriptional regulator, proline utilization regulon repressor / proline dehydrogenase / delta 1-pyrroline-5-carboxylate dehydrogenase: Sbal_3458.
2) (S)-1-Pyrroline-5-carboxylate <=> L-Glutamate 5-semialdehyde. L-Glutamate 5-semialdehyde <=> (S)-1-Pyrroline-5-carboxylate + H2O (R03314). Non-enzymatic.
3) L-Glutamate 5-semialdehyde <=> L-Glutamate. L-Glutamate 5-semialdehyde + NADP+ + H2O <=> L-Glutamate + NADPH + H+ (R13148, EC 1.2.1.88). Catalysed by RHH-type transcriptional regulator, proline utilization regulon repressor / proline dehydrogenase / delta 1-pyrroline-5-carboxylate dehydrogenase: Sbal_3458.

[UDP-GlcA/GalA biosynthesis, UDP-Glc => UDP-GlcA => UDP-GalA (module M00999, complete in this genome)]
1) UDP-glucose <=> UDP-glucuronate. UDP-glucose + H2O + 2 NAD+ <=> UDP-glucuronate + 2 NADH + 2 H+ (R00286, EC 1.1.1.22). Catalysed by UDPglucose 6-dehydrogenase: Sbal_0071.
2) UDP-glucuronate <=> UDP-D-galacturonate (R01385, EC 5.1.3.6). Catalysed by UDP-glucuronate 4-epimerase: Sbal_0070.

[Reductive pentose phosphate cycle (Calvin cycle) (module M00165, partly present)]
1) CO2 + D-Ribulose 1,5-bisphosphate <=> 3-Phospho-D-glycerate. Reaction R00024. No gene is listed for this step.
2) 3-Phospho-D-glycerate <=> 3-Phospho-D-glyceroyl phosphate. Reaction R01512 (Sbal_0829), as in step 4 of module M00003.
3) 3-Phospho-D-glyceroyl phosphate <=> D-Glyceraldehyde 3-phosphate. Reaction R01061 (Sbal_2216, Sbal_2218, Sbal_4502, Sbal_4504), as in step 5 of module M00003.
4) D-Glyceraldehyde 3-phosphate <=> Glycerone phosphate. Reaction R01015 (Sbal_3243), as in step 6 of module M00003.
5) D-Glyceraldehyde 3-phosphate + Glycerone phosphate <=> D-Fructose 1,6-bisphosphate. Reaction R01068 (Sbal_0830), as in step 7 of module M00003.
6) D-Fructose 1,6-bisphosphate <=> D-Fructose 6-phosphate. Reaction R00762 (Sbal_0784), as in step 8 of module M00003.
7) D-Fructose 6-phosphate + D-Glyceraldehyde 3-phosphate <=> D-Erythrose 4-phosphate + D-Xylulose 5-phosphate. Reaction R01067 (Sbal_0827), as in step 8 of module M00004.
8) D-Erythrose 4-phosphate + Glycerone phosphate <=> Sedoheptulose 1,7-bisphosphate. Sedoheptulose 1,7-bisphosphate <=> Glycerone phosphate + D-Erythrose 4-phosphate (R01829, EC 4.1.2.13). Catalysed by fructose-bisphosphate aldolase, class II: Sbal_0830.
9) From the product of step 7: D-Erythrose 4-phosphate + D-Fructose 6-phosphate <=> Sedoheptulose 7-phosphate + D-Glyceraldehyde 3-phosphate. Reaction R08575 (Sbal_1044), as in step 7 of module M00004.
10) From the product of step 8: Sedoheptulose 1,7-bisphosphate <=> Sedoheptulose 7-phosphate. Reaction R01845. No gene is listed for this step.
11) Sedoheptulose 7-phosphate + D-Glyceraldehyde 3-phosphate <=> D-Ribose 5-phosphate + D-Xylulose 5-phosphate. Reaction R01641 (Sbal_0827), as in step 6 of module M00004.
12) D-Ribose 5-phosphate <=> D-Ribulose 5-phosphate. Reaction R01056 (Sbal_3293), as in step 5 of module M00004.
13) From the product of step 11: D-Xylulose 5-phosphate <=> D-Ribulose 5-phosphate. Reaction R01529 (Sbal_4107), as in step 4 of module M00004.
14) D-Ribulose 5-phosphate <=> D-Ribulose 1,5-bisphosphate. ATP + D-Ribulose 5-phosphate <=> ADP + D-Ribulose 1,5-bisphosphate (R01523, EC 2.7.1.19). Catalysed by phosphoribulokinase: Sbal_3486.

[Reductive citrate cycle (Arnon-Buchanan cycle) (module M00173, partly present)]
1) Acetyl-CoA <=> Pyruvate. Reaction R01196 or R10866. No gene is listed for this step.
2) Pyruvate <=> Phosphoenolpyruvate. ATP + Pyruvate + H2O <=> AMP + Phosphoenolpyruvate + Orthophosphate (R00199, EC 2.7.9.2). Catalysed by pyruvate, water dikinase: Sbal_2488.
3) Phosphoenolpyruvate <=> Oxaloacetate. Orthophosphate + Oxaloacetate <=> H2O + Phosphoenolpyruvate + CO2 (R00345, EC 4.1.1.31). Catalysed by phosphoenolpyruvate carboxylase: Sbal_4125.
4) Oxaloacetate <=> (S)-Malate. Reaction R00342 (Sbal_0609), as in step 10 of module M00009.
5) (S)-Malate <=> Fumarate. Reaction R01082 (Sbal_1918, Sbal_3801), as in step 9 of module M00009.
6) Fumarate <=> Succinate. Reaction R02164 (Sbal_3750, Sbal_3935, Sbal_2517, Sbal_2516, Sbal_2519, Sbal_2518, Sbal_3751, Sbal_3934, Sbal_3749, Sbal_3936, Sbal_3937), as in step 8 of module M00009.
7) Succinate <=> Succinyl-CoA. Reaction R00405 (Sbal_2512, Sbal_2513), as in step 7 of module M00009.
8) Succinyl-CoA <=> 2-Oxoglutarate. Reaction R01197. No gene is listed for this step.
9) 2-Oxoglutarate <=> Isocitrate. Reaction R00267 (Sbal_2475), as in step 3 of module M00009.
10) Isocitrate <=> cis-Aconitate. Reaction R01900 (Sbal_3905), as in step 2 of module M00009.
11) cis-Aconitate <=> Citrate. Reaction R01325 (Sbal_3905), as in step 2 of module M00009.
12) Citrate <=> (3S)-Citryl-CoA. Reaction R01322. No gene is listed for this step.
13) (3S)-Citryl-CoA <=> Oxaloacetate + Acetyl-CoA. Reaction R00354. No gene is listed for this step.

[Cobalamin biosynthesis, cobyrinate a,c-diamide => cobalamin (module M00122, partly present)]
1) Cob(II)yrinate a,c diamide <=> Adenosyl cobyrinate a,c diamide. 2 ATP + 2 Cob(II)yrinate a,c diamide + [Reduced NADPH---hemoprotein reductase] <=> 2 Triphosphate + 2 Adenosyl cobyrinate a,c diamide + [Oxidized NADPH---hemoprotein reductase] (R12184, EC 2.5.1.17). Catalysed by cob(I)alamin adenosyltransferase: Sbal_3360.
2) Adenosyl cobyrinate a,c diamide <=> Adenosyl cobyrinate hexaamide. Adenosyl cobyrinate a,c diamide + 4 L-Glutamine + 4 ATP + 4 H2O <=> Adenosyl cobyrinate hexaamide + 4 L-Glutamate + 4 Orthophosphate + 4 ADP (R05225, EC 6.3.5.10). Catalysed by adenosylcobyric acid synthase: Sbal_3361.
3) Adenosyl cobyrinate hexaamide <=> Adenosyl cobinamide. Reaction R07302. No gene is listed for this step.
4) Adenosyl cobinamide <=> Adenosyl cobinamide phosphate. Adenosyl cobinamide + ATP <=> Adenosyl cobinamide phosphate + ADP (R05221, EC 2.7.1.156). Catalysed by adenosylcobinamide kinase / adenosylcobinamide-phosphate guanylyltransferase: Sbal_3362. Alternatively: Adenosyl cobinamide + GTP <=> Adenosyl cobinamide phosphate + GDP (R06558, EC 2.7.1.156). Catalysed by adenosylcobinamide kinase / adenosylcobinamide-phosphate guanylyltransferase: Sbal_3362.
5) Adenosyl cobinamide phosphate <=> Adenosine-GDP-cobinamide. Adenosyl cobinamide phosphate + GTP <=> Adenosine-GDP-cobinamide + Diphosphate (R05222, EC 2.7.7.62). Catalysed by adenosylcobinamide kinase / adenosylcobinamide-phosphate guanylyltransferase: Sbal_3362.
6) New starting compound: Dimethylbenzimidazole <=> N1-(5-Phospho-alpha-D-ribosyl)-5,6-dimethylbenzimidazole. Nicotinate D-ribonucleotide + Dimethylbenzimidazole <=> Nicotinate + N1-(5-Phospho-alpha-D-ribosyl)-5,6-dimethylbenzimidazole + H+ (R04148, EC 2.4.2.21). Catalysed by nicotinate-nucleotide--dimethylbenzimidazole phosphoribosyltransferase: Sbal_3364.
7) N1-(5-Phospho-alpha-D-ribosyl)-5,6-dimethylbenzimidazole <=> alpha-Ribazole. N1-(5-Phospho-alpha-D-ribosyl)-5,6-dimethylbenzimidazole + H2O <=> alpha-Ribazole + Orthophosphate (R04594, EC 3.1.3.73). Catalysed by alpha-ribazole phosphatase: Sbal_3367.
8) Adenosine-GDP-cobinamide + alpha-Ribazole <=> Cobamide coenzyme. Cobamide coenzyme + GMP <=> Adenosine-GDP-cobinamide + alpha-Ribazole (R05223, EC 2.7.8.26). Catalysed by adenosylcobinamide-GDP ribazoletransferase: Sbal_3363.

[C5 isoprenoid biosynthesis, non-mevalonate pathway (module M00096, partly present)]
1) D-Glyceraldehyde 3-phosphate + Pyruvate <=> 1-Deoxy-D-xylulose 5-phosphate. Pyruvate + D-Glyceraldehyde 3-phosphate <=> 1-Deoxy-D-xylulose 5-phosphate + CO2 (R05636, EC 2.2.1.7). Catalysed by 1-deoxy-D-xylulose-5-phosphate synthase: Sbal_1357, Sbal_2961.
2) 1-Deoxy-D-xylulose 5-phosphate <=> 2-C-Methyl-D-erythritol 4-phosphate. 2-C-Methyl-D-erythritol 4-phosphate + NADP+ <=> 1-Deoxy-D-xylulose 5-phosphate + NADPH + H+ (R05688, EC 1.1.1.267). Catalysed by 1-deoxy-D-xylulose-5-phosphate reductoisomerase: Sbal_1456.
3) 2-C-Methyl-D-erythritol 4-phosphate <=> 4-(Cytidine 5'-diphospho)-2-C-methyl-D-erythritol. 2-C-Methyl-D-erythritol 4-phosphate + CTP <=> 4-(Cytidine 5'-diphospho)-2-C-methyl-D-erythritol + Diphosphate (R05633, EC 2.7.7.60). Catalysed by 2-C-methyl-D-erythritol 4-phosphate cytidylyltransferase: Sbal_3125.
4) 4-(Cytidine 5'-diphospho)-2-C-methyl-D-erythritol <=> 2-Phospho-4-(cytidine 5'-diphospho)-2-C-methyl-D-erythritol. 4-(Cytidine 5'-diphospho)-2-C-methyl-D-erythritol + ATP <=> 2-Phospho-4-(cytidine 5'-diphospho)-2-C-methyl-D-erythritol + ADP (R05634, EC 2.7.1.148). Catalysed by 4-diphosphocytidyl-2-C-methyl-D-erythritol kinase: Sbal_0693.
5) 2-Phospho-4-(cytidine 5'-diphospho)-2-C-methyl-D-erythritol <=> 2-C-Methyl-D-erythritol 2,4-cyclodiphosphate. 2-Phospho-4-(cytidine 5'-diphospho)-2-C-methyl-D-erythritol <=> 2-C-Methyl-D-erythritol 2,4-cyclodiphosphate + CMP (R05637, EC 4.6.1.12). Catalysed by 2-C-methyl-D-erythritol 2,4-cyclodiphosphate synthase: Sbal_3124.
6) 2-C-Methyl-D-erythritol 2,4-cyclodiphosphate <=> 1-Hydroxy-2-methyl-2-butenyl 4-diphosphate. 2-C-Methyl-D-erythritol 2,4-cyclodiphosphate + 2 Reduced ferredoxin <=> 1-Hydroxy-2-methyl-2-butenyl 4-diphosphate + H2O + 2 Oxidized ferredoxin (R08689, EC 1.17.7.1). Catalysed by (E)-4-hydroxy-3-methylbut-2-enyl-diphosphate synthase: Sbal_2990. Alternatively: 1-Hydroxy-2-methyl-2-butenyl 4-diphosphate + H2O + Oxidized flavodoxin <=> 2-C-Methyl-D-erythritol 2,4-cyclodiphosphate + Reduced flavodoxin (R10859, EC 1.17.7.3). Catalysed by (E)-4-hydroxy-3-methylbut-2-enyl-diphosphate synthase: Sbal_2990.
7) 1-Hydroxy-2-methyl-2-butenyl 4-diphosphate <=> Isopentenyl diphosphate. 1-Hydroxy-2-methyl-2-butenyl 4-diphosphate + 2 Reduced ferredoxin + 2 H+ <=> Isopentenyl diphosphate + 2 Oxidized ferredoxin + H2O (R05884, EC 1.17.7.4). Catalysed by 4-hydroxy-3-methylbut-2-en-1-yl diphosphate reductase: Sbal_1057.
8) Isopentenyl diphosphate <=> Dimethylallyl diphosphate. Reaction R01123. No gene is listed for this step.

[Pimeloyl-ACP biosynthesis, BioC-BioH pathway, malonyl-ACP => pimeloyl-ACP (module M00572, partly present)]
1) Malonyl-[acyl-carrier protein] <=> Malonyl-[acp] methyl ester. S-Adenosyl-L-methionine + Malonyl-[acyl-carrier protein] <=> S-Adenosyl-L-homocysteine + Malonyl-[acp] methyl ester (R09543, EC 2.1.1.197). Catalysed by malonyl-CoA O-methyltransferase: Sbal_1760.
2) Malonyl-[acp] methyl ester <=> 3-Ketoglutaryl-[acp] methyl ester. Malonyl-[acp] methyl ester + Malonyl-[acyl-carrier protein] <=> 3-Ketoglutaryl-[acp] methyl ester + CO2 + Acyl-carrier protein (R10115, EC 2.3.1.179, 2.3.1.41). Catalysed by 3-oxoacyl-[acyl-carrier-protein] synthase I: Sbal_0330, Sbal_2746; 3-oxoacyl-[acyl-carrier-protein] synthase II: Sbal_0327, Sbal_1721.
3) 3-Ketoglutaryl-[acp] methyl ester <=> 3-Hydroxyglutaryl-[acp] methyl ester. 3-Ketoglutaryl-[acp] methyl ester + NADPH + H+ <=> 3-Hydroxyglutaryl-[acp] methyl ester + NADP+ (R10116, EC 1.1.1.100). Catalysed by 3-oxoacyl-[acyl-carrier protein] reductase: Sbal_0328, Sbal_1501, Sbal_1719, Sbal_2960.
4) 3-Hydroxyglutaryl-[acp] methyl ester <=> Enoylglutaryl-[acp] methyl ester. 3-Hydroxyglutaryl-[acp] methyl ester <=> Enoylglutaryl-[acp] methyl ester + H2O (R10117, EC 4.2.1.59). Catalysed by 3-hydroxyacyl-[acyl-carrier-protein] dehydratase: Sbal_1461.
5) Enoylglutaryl-[acp] methyl ester <=> Glutaryl-[acp] methyl ester. Reaction R10118. No gene is listed for this step.
6) Glutaryl-[acp] methyl ester <=> 3-Ketopimeloyl-[acp] methyl ester. Glutaryl-[acp] methyl ester + Malonyl-[acyl-carrier protein] <=> 3-Ketopimeloyl-[acp] methyl ester + CO2 + Acyl-carrier protein (R10119, EC 2.3.1.179, 2.3.1.41). Catalysed by 3-oxoacyl-[acyl-carrier-protein] synthase I: Sbal_0330, Sbal_2746; 3-oxoacyl-[acyl-carrier-protein] synthase II: Sbal_0327, Sbal_1721.
7) 3-Ketopimeloyl-[acp] methyl ester <=> 3-Hydroxypimeloyl-[acp] methyl ester. 3-Ketopimeloyl-[acp] methyl ester + NADPH + H+ <=> 3-Hydroxypimeloyl-[acp] methyl ester + NADP+ (R10120, EC 1.1.1.100). Catalysed by 3-oxoacyl-[acyl-carrier protein] reductase: Sbal_0328, Sbal_1501, Sbal_1719, Sbal_2960.
8) 3-Hydroxypimeloyl-[acp] methyl ester <=> Enoylpimeloyl-[acp] methyl ester. 3-Hydroxypimeloyl-[acp] methyl ester <=> Enoylpimeloyl-[acp] methyl ester + H2O (R10121, EC 4.2.1.59). Catalysed by 3-hydroxyacyl-[acyl-carrier-protein] dehydratase: Sbal_1461.
9) Enoylpimeloyl-[acp] methyl ester <=> Pimeloyl-[acyl-carrier protein] methyl ester. Reaction R10122. No gene is listed for this step.
10) Pimeloyl-[acyl-carrier protein] methyl ester <=> Pimeloyl-[acyl-carrier protein]. Pimeloyl-[acyl-carrier protein] methyl ester + H2O <=> Pimeloyl-[acyl-carrier protein] + Methanol (R09725, EC 3.1.1.85). Catalysed by pimeloyl-[acyl-carrier protein] methyl ester esterase: Sbal_0140.

[Formaldehyde assimilation, serine pathway (module M00346, partly present)]
1) Glycine <=> L-Serine. Reaction R00945 (Sbal_3162), as in step 1 of module M00140.
2) L-Serine <=> Hydroxypyruvate. L-Serine + Glyoxylate <=> Hydroxypyruvate + Glycine (R00588, EC 2.6.1.45). Catalysed by alanine-glyoxylate transaminase / serine-glyoxylate transaminase / serine-pyruvate transaminase: Sbal_4027.
3) Hydroxypyruvate <=> D-Glycerate. D-Glycerate + NAD+ <=> Hydroxypyruvate + NADH + H+ (R01388, EC 1.1.1.29). Catalysed by glycerate dehydrogenase: Sbal_0985.
4) D-Glycerate <=> 2-Phospho-D-glycerate. D-Glycerate + ATP <=> 2-Phospho-D-glycerate + ADP (R08572, EC 2.7.1.165). Catalysed by glycerate 2-kinase: Sbal_1575.
5) 2-Phospho-D-glycerate <=> Phosphoenolpyruvate. Reaction R00658 (Sbal_3127), as in step 2 of module M00003.
6) Phosphoenolpyruvate <=> Oxaloacetate. Reaction R00345 (Sbal_4125), as in step 3 of module M00173.
7) Oxaloacetate <=> (S)-Malate. Reaction R00342 (Sbal_0609), as in step 10 of module M00009.
8) (S)-Malate <=> L-Malyl-CoA. Reaction R01256. No gene is listed for this step.
9) L-Malyl-CoA <=> Glyoxylate. Reaction R00473. No gene is listed for this step.
10) Glyoxylate <=> Glycine. Reaction R00588 (Sbal_4027), as in step 2 of module M00346.

[Methionine salvage pathway (module M00034, partly present)]
1) L-Methionine <=> S-Adenosyl-L-methionine. Orthophosphate + Diphosphate + S-Adenosyl-L-methionine <=> ATP + L-Methionine + H2O (R00177, EC 2.5.1.6). Catalysed by S-adenosylmethionine synthetase: Sbal_0826, Sbal_3878.
2) S-Adenosyl-L-methionine <=> S-Adenosylmethioninamine. S-Adenosyl-L-methionine + H+ <=> S-Adenosylmethioninamine + CO2 (R00178, EC 4.1.1.50). Catalysed by S-adenosylmethionine decarboxylase: Sbal_1769.
3) S-Adenosylmethioninamine <=> 5'-Methylthioadenosine. S-Adenosylmethioninamine + Putrescine <=> 5'-Methylthioadenosine + Spermidine (R01920, EC 2.5.1.16). Catalysed by spermidine synthase: Sbal_3448.
4) 5'-Methylthioadenosine <=> 5-Methylthio-D-ribose. 5'-Methylthioadenosine + H2O <=> Adenine + 5-Methylthio-D-ribose (R01401, EC 3.2.2.9). Catalysed by adenosylhomocysteine nucleosidase: Sbal_1176.
5) 5-Methylthio-D-ribose <=> S-Methyl-5-thio-D-ribose 1-phosphate. Reaction R04143. No gene is listed for this step.
- Alternative to steps 4-5: 5'-Methylthioadenosine <=> S-Methyl-5-thio-D-ribose 1-phosphate. 5'-Methylthioadenosine + Orthophosphate <=> Adenine + S-Methyl-5-thio-D-ribose 1-phosphate (R01402, EC 2.4.2.28). Catalysed by purine-nucleoside/S-methyl-5'-thioadenosine phosphorylase / adenosine deaminase: Sbal_1018.
6) S-Methyl-5-thio-D-ribose 1-phosphate <=> S-Methyl-5-thio-D-ribulose 1-phosphate. Reaction R04420. No gene is listed for this step.
7) S-Methyl-5-thio-D-ribulose 1-phosphate <=> 2,3-Diketo-5-methylthiopentyl-1-phosphate. Reaction R07392. No gene is listed for this step.
8) 2,3-Diketo-5-methylthiopentyl-1-phosphate <=> 2-Hydroxy-3-keto-5-methylthiopentenyl-1-phosphate. Reaction R07393. No gene is listed for this step.
9) 2-Hydroxy-3-keto-5-methylthiopentenyl-1-phosphate <=> 1,2-Dihydroxy-5-(methylthio)pent-1-en-3-one. Reaction R07394. No gene is listed for this step.
- Alternative to steps 8-9: 2,3-Diketo-5-methylthiopentyl-1-phosphate <=> 1,2-Dihydroxy-5-(methylthio)pent-1-en-3-one. 2,3-Diketo-5-methylthiopentyl-1-phosphate + H2O <=> 1,2-Dihydroxy-5-(methylthio)pent-1-en-3-one + Orthophosphate (R07395, EC 3.1.3.77). Catalysed by enolase-phosphatase E1: Sbal_4264.
10) 1,2-Dihydroxy-5-(methylthio)pent-1-en-3-one <=> 4-Methylthio-2-oxobutanoic acid. Reaction R07364. No gene is listed for this step.
11) 4-Methylthio-2-oxobutanoic acid <=> L-Methionine. 4-Methylthio-2-oxobutanoic acid + L-Glutamate <=> L-Methionine + 2-Oxoglutarate (R07396, EC 2.6.1.57). Catalysed by aromatic-amino-acid transaminase: Sbal_2215, Sbal_4501.

[Photorespiration (module M00532, partly present)]
1) D-Ribulose 1,5-bisphosphate <=> 2-Phosphoglycolate + 3-Phospho-D-glycerate. Reaction R03140. No gene is listed for this step.
2) 2-Phosphoglycolate <=> Glycolate. 2-Phosphoglycolate + H2O <=> Glycolate + Orthophosphate (R01334, EC 3.1.3.18). Catalysed by phosphoglycolate phosphatase: Sbal_1712, Sbal_4106.
3) Glycolate + Oxygen <=> Glyoxylate + Hydrogen peroxide. Reaction R00475. No gene is listed for this step.
4) Hydrogen peroxide => Oxygen. 2 Hydrogen peroxide <=> Oxygen + 2 H2O (R00009, EC 1.11.1.6). Catalysed by catalase: Sbal_0894, Sbal_1577.
5) From the product of step 3: Glyoxylate + L-Glutamate <=> 2-Oxoglutarate + Glycine. Glycine + 2-Oxoglutarate <=> Glyoxylate + L-Glutamate (R00372, EC 2.6.1.44). Catalysed by alanine-glyoxylate transaminase / serine-glyoxylate transaminase / serine-pyruvate transaminase: Sbal_4027.
- Alternative to step 5: Glyoxylate <=> Glycine. L-Alanine + Glyoxylate <=> Pyruvate + Glycine (R00369, EC 2.6.1.44). Catalysed by alanine-glyoxylate transaminase / serine-glyoxylate transaminase / serine-pyruvate transaminase: Sbal_4027.
6) Glycine <=> L-Serine. Reaction R00945 (Sbal_3162), as in step 1 of module M00140.
7) L-Serine + Glyoxylate <=> Hydroxypyruvate + Glycine. Reaction R00588 (Sbal_4027), as in step 2 of module M00346.
8) Hydroxypyruvate <=> D-Glycerate. Reaction R01388 (Sbal_0985), as in step 3 of module M00346.
9) D-Glycerate <=> 3-Phospho-D-glycerate. Reaction R01514. No gene is listed for this step.
10) From the product of step 7: Glycine <=> Ammonia. Reaction R01221 (Sbal_0619, Sbal_3911, Sbal_0617, Sbal_0618), as in step 4 of module M00621.

[Siroheme biosynthesis, glutamyl-tRNA => siroheme (module M00846, partly present)]
1) L-Glutamyl-tRNA(Glu) <=> (S)-4-Amino-5-oxopentanoate. Reaction R04109 (Sbal_0695), as in step 2 of module M00121.
2) (S)-4-Amino-5-oxopentanoate <=> 5-Aminolevulinate. Reaction R02272 (Sbal_1159), as in step 3 of module M00121.
3) 5-Aminolevulinate <=> Porphobilinogen. Reaction R00036 (Sbal_1858, Sbal_3904), as in step 4 of module M00121.
4) Porphobilinogen <=> Hydroxymethylbilane. Reaction R00084 (Sbal_4000), as in step 5 of module M00121.
5) Hydroxymethylbilane <=> Uroporphyrinogen III. Reaction R03165 (Sbal_4001), as in step 6 of module M00121.
6) Uroporphyrinogen III <=> Precorrin 2. 2 S-Adenosyl-L-methionine + Uroporphyrinogen III <=> 2 S-Adenosyl-L-homocysteine + Precorrin 2 (R03194, EC 2.1.1.107). Catalysed by uroporphyrin-III C-methyltransferase: Sbal_3409; uroporphyrin-III C-methyltransferase: Sbal_4002.
7) Precorrin 2 <=> Sirohydrochlorin. Precorrin 2 + NAD+ <=> Sirohydrochlorin + NADH + H+ (R03947, EC 1.3.1.76). Catalysed by precorrin-2 dehydrogenase: Sbal_2781.
8) Sirohydrochlorin <=> Siroheme. Reaction R02864. No gene is listed for this step.

[PreQ1 biosynthesis, GTP => 7-Aminomethyl-7-deazaguanine (module M00988, partly present)]
1) GTP <=> Formamidopyrimidine nucleoside triphosphate. Reaction R00428 (Sbal_0372), as in step 1 of module M00126.
2) Formamidopyrimidine nucleoside triphosphate <=> 2,5-Diaminopyrimidine nucleoside triphosphate. Reaction R05046 (Sbal_0372), as in step 2 of module M00126.
3) 2,5-Diaminopyrimidine nucleoside triphosphate <=> 2,5-Diamino-6-(5'-triphosphoryl-3',4'-trihydroxy-2'-oxopentyl)-amino-4-oxopyrimidine. Reaction R05048 (Sbal_0372), as in step 3 of module M00126.
4) 2,5-Diamino-6-(5'-triphosphoryl-3',4'-trihydroxy-2'-oxopentyl)-amino-4-oxopyrimidine <=> 7,8-Dihydroneopterin 3'-triphosphate. Reaction R04639 (Sbal_0372), as in step 4 of module M00126.
5) 7,8-Dihydroneopterin 3'-triphosphate <=> 6-Carboxy-5,6,7,8-tetrahydropterin. Reaction R09959. No gene is listed for this step.
6) 6-Carboxy-5,6,7,8-tetrahydropterin <=> 7-Carboxy-7-carbaguanine. 6-Carboxy-5,6,7,8-tetrahydropterin <=> 7-Carboxy-7-carbaguanine + Ammonia (R10002, EC 4.3.99.3). Catalysed by 7-carboxy-7-deazaguanine synthase: Sbal_2254, Sbal_4540.
